AGORA2 Streptococcus agalactiae GB00865: Peptide metabolism
Organism: Streptococcus agalactiae GB00865
18 reactions and 2 genes.

reaction | equation | compartment | EC | gene rule | PMID
ALAASP1c: Hydrolysis of L-alanyl-L-aspartate | L-alanyl-L-aspartate + Water <-> L-alanine + L-aspartate | cytosol | 3.4.11.23 | SAG0341_RS112625 or QOR44_RS04050 | -
ALAGLN1c: Hydrolysis of L-alanyl-L-glutamine | L-alanyl-L-glutamine + Water <-> L-alanine + L-glutamine | cytosol | 3.4.11.23 | SAG0341_RS112625 or QOR44_RS04050 | -
ALAGLU1c: Hydrolysis of L-alanyl-L-glutamate | L-alanyl-L-glutamate + Water <-> L-alanine + L-glutamate | cytosol | 3.4.11.23 | QOR44_RS04050 or SAG0341_RS112625 | -
ALAGLY1c: Hydrolysis of L-alanylglycine | L-alanylglycine + Water <-> L-alanine + Glycine | cytosol | 3.4.11.23 | QOR44_RS04050 or SAG0341_RS112625 | -
ALAHIS1c: Hydrolysis of L-alanyl-L-histidine | L-alanyl-L-histidine + Water <-> L-alanine + L-histidine | cytosol | 3.4.11.23 | QOR44_RS04050 or SAG0341_RS112625 | -
ALALEU1c: Hydrolysis of L-alanyl-L-leucine | L-alanyl-L-leucine + Water <-> L-alanine + L-leucine | cytosol | 3.4.11.23 | SAG0341_RS112625 or QOR44_RS04050 | -
ALATHR1c: Hydrolysis of L-alanyl-L-threonine | L-alanyl-L-threonine + Water <-> L-alanine + L-threonine | cytosol | 3.4.11.23 | QOR44_RS04050 or SAG0341_RS112625 | -
METALA1c: Hydrolysis of L-methionyl-L-alanine | Water + L-methionyl-L-alanine <-> L-alanine + L-methionine | cytosol | 3.4.11.23 | SAG0341_RS112625 or QOR44_RS04050 | -
GLYMET1c: Hydrolysis of Glycyl-L-methionine | Glycyl-L-methionine + Water <-> Glycine + L-methionine | cytosol | 3.4.11.23 | QOR44_RS04050 or SAG0341_RS112625 | -
GLYASN1c: Hydrolysis of Glycyl-L-asparagine | Glycyl-L-asparagine + Water <-> L-asparagine + Glycine | cytosol | 3.4.11.23 | QOR44_RS04050 or SAG0341_RS112625 | -
GLYASP1c: Hydrolysis of Glycyl-L-aspartate | Glycyl-L-aspartate + Water <-> L-aspartate + Glycine | cytosol | 3.4.11.23 | QOR44_RS04050 or SAG0341_RS112625 | -
GLYGLN1c: Hydrolysis of Glycyl-L-glutamine | Glycyl-L-glutamine + Water <-> L-glutamine + Glycine | cytosol | 3.4.11.23 | QOR44_RS04050 or SAG0341_RS112625 | -
GLYGLU1c: Hydrolysis of Glycyl-L-glutamate | Glycyl-L-glutamate + Water <-> L-glutamate + Glycine | cytosol | 3.4.11.23 | SAG0341_RS112625 or QOR44_RS04050 | -
GLYLEUHYDROc: Hydrolysis of Glycylleucine | Glycylleucine + Water <-> Glycine + L-leucine | cytosol | 3.4.11.2 | SAG0341_RS112625 or QOR44_RS04050 | -
GLYPHEHYc: Hydrolysis of Glycylphenylalanine | Glycylphenylalanine + Water <-> Glycine + L-phenylalanine | cytosol | 3.4.11.2 | QOR44_RS04050 or SAG0341_RS112625 | -
GLYPROPRO1c: Hydrolysis of Prolylglycine | Glycylproline + Water <-> Glycine + L-proline | cytosol | 3.4.13.18 | SAG0341_RS112625 or QOR44_RS04050 | -
GLYTYR1c: Hydrolysis of Glycyl-L-tyrosine | Glycyl-L-tyrosine + Water <-> Glycine + L-tyrosine | cytosol | 3.4.11.23 | QOR44_RS04050 or SAG0341_RS112625 | -
AMPTASEGC: Gly-Cys aminopeptidase | Gly-Cys + Water -> L-cysteine + Glycine | cytosol | - | SAG0341_RS112625 or QOR44_RS04050 | -